A KEGG organism pathway
Organism: Methylobacterium sp. XJLW (Prokaryotes > Bacteria > Alphaproteobacteria > Methylobacterium)
Projected from a reference pathway through KEGG orthologs, so not all of it need apply to this organism.
Only part of this genome's gene assignments is listed here.

[Reactions]
  Sulfate => Adenylyl sulfate. ATP + Sulfate <=> Diphosphate + Adenylyl sulfate (R00529, EC 2.7.7.4). Catalysed by sulfate adenylyltransferase subunit 1: A3862_21955.

This pathway is Monobactam biosynthesis - Methylobacterium sp. XJLW.
KEGG pathway metx00261
Class: Metabolism > Biosynthesis of other secondary metabolites
